MAG4 (Sahak212/metabolic_models): acetaldehyde biosynthesis I
Organism: an organism or community that the file does not name
16 reactions and 3 genes.

- NAD + Glycerol <=> H+ + NADH + D-Glyceraldehyde in the cytosol. Glycerol:NAD+ oxidoreductase (EC 1.1.1.1), encoded by contig_2_268460_271009.
- NAD + Retinol <=> H+ + NADH + Retinal in the cytosol. Retinol:NAD+ oxidoreductase (EC 1.1.1.1), encoded by contig_2_268460_271009.
- H+ + NADH + Propanal <=> NAD + Optal in the cytosol. Propane-1,3-diol:NAD+ 1-oxidoreductase (EC 1.1.1.1), encoded by contig_2_268460_271009 or contig_3_37497_36343 or contig_4_1163047_1161917.
- NAD + 2-phenylethanol <=> H+ + NADH + alpha-Tolualdehyde in the cytosol. Phenylethylalcohol:NAD+ oxidoreductase (EC 1.1.1.1), encoded by contig_2_268460_271009.
- NAD + Tyrosol <=> H+ + NADH + 4-Hydroxyphenylacetaldehyde in the cytosol. 4-Hydroxyphenylethanol:NAD+ oxidoreductase (EC 1.1.1.1), encoded by contig_2_268460_271009.
- NAD + 5beta-Cholestane-3alpha,7alpha,26-triol <=> H+ + NADH + 3alpha,7alpha-Dihydroxy-5beta-cholestan-26-al in the cytosol. rxn03282 (EC 1.1.1.1), encoded by contig_2_268460_271009.
- NAD + 3,4-Dihydroxyphenylethyleneglycol <=> H+ + NADH + 3,4-Dihydroxymandelaldehyde in the cytosol. 3,4-Dihydroxyphenylethyleneglycol:NAD+ oxidoreductase (EC 1.1.1.1), encoded by contig_2_268460_271009.
- NAD + Isoamyl alcohol <=> H+ + NADH + 3-Methylbutanal in the cytosol. 3-Methylbutanol:NAD(P) oxidoreductase (EC 1.1.1.1), encoded by contig_2_268460_271009.
- NAD + 1-Naphthalenemethanol <=> H+ + NADH + 1-Naphthaldehyde in the cytosol. 1-hydroxymethylnaphthalene:NAD+ oxidoreductase (EC 1.1.1.1), encoded by contig_2_268460_271009.
- NAD + (2-Naphthyl)methanol <=> H+ + NADH + 2-Naphthaldehyde in the cytosol. (2-naphthyl)methanol:NAD+ oxidoreductase (EC 1.1.1.1), encoded by contig_2_268460_271009.
- H+ + NADH + Chloral hydrate => H2O + NAD + Trichloroethanol in the cytosol. Trichloroethanol:NAD+ oxidoreductase (EC 1.1.1.1), encoded by contig_2_268460_271009.
- H+ + NADH + Aldophosphamide <=> NAD + Alcophosphamide in the cytosol. alcophosphamide:NAD+ oxidoreductase (EC 1.1.1.1), encoded by contig_2_268460_271009.
- NAD + 2-Phenyl-1,3-propanediol monocarbamate <=> H+ + NADH + 3-Carbamoyl-2-phenylpropionaldehyde in the cytosol. 2-phenyl-1,3-propanediol monocarbamate:NAD+ oxidoreductase (EC 1.1.1.1), encoded by contig_2_268460_271009.
- NAD + 4-Hydroxy-5-phenyltetrahydro-1,3-oxazin-2-one <=> H+ + NADH + 5-Phenyl-1,3-oxazinane-2,4-dione in the cytosol. 4-hydroxy-5-phenyltetrahydro-1,3-oxazin-2-one:NAD+ oxidoreductase (EC 1.1.1.1), encoded by contig_2_268460_271009.
- NAD + trans-3-Chloro-2-propene-1-ol <=> H+ + NADH + 3-Chloroallyl aldehyde in the cytosol. trans-3-Chloro-2-propene-1-ol:NAD+ oxidoreductase (EC 1.1.1.1), encoded by contig_2_268460_271009.
- NAD + cis-3-Chloro-2-propene-1-ol <=> H+ + NADH + cis-3-Chloroallyl aldehyde in the cytosol. cis-3-Chloro-2-propene-1-ol:NAD+ oxidoreductase (EC 1.1.1.1), encoded by contig_2_268460_271009.